Nucleotide excision repair - Staphylococcus aureus MS4
KEGG pathway sams03420
Organism: Staphylococcus aureus MS4 (Prokaryotes > Bacteria > Bacilli > Staphylococcus)
Genes are placed on KEGG's reference pathway by orthology. The organism may not use every step.
Class: Genetic Information Processing > Replication and repair

[Genes]
* NI36_02410: transcription-repair coupling factor [K03723; EC 5.6.2.4]
* NI36_03845: excinuclease ABC subunit A [K03701]
* NI36_03840: excinuclease ABC subunit B [K03702]
* NI36_05530: excinuclease ABC subunit C [K03703]
* NI36_00310: DNA helicase II [K03657; EC 5.6.2.4]
* NI36_09045: DNA polymerase I [K02335; EC 2.7.7.7]
